Primary amine metabolism in Escherichia coli DEC4A
Subsystem of AGORA2 Escherichia coli DEC4A, a genome-scale metabolic model of Escherichia coli DEC4A, version 2.01. It holds 3 reactions and 4 genes.

- p-Hydroxyphenylethanolamine <=> (4-hydroxyphenyl)acetaldehyde + Ammonium in the cytosol. Octopamine hydro-lyase (deaminating), encoded by WP_000174589.1 or BD60_RS11605.
- Flavin adenine dinucleotide oxidized + Water + trimethylamine => Flavin adenine dinucleotide reduced + proton + Trimethylamine N-oxide in the cytosol. NADH:trimethylamine-N-oxide oxidoreductase, irreversible, encoded by BD60_RS19505 or BD60_RS13755.
- 2 proton + Nicotinamide adenine dinucleotide - reduced + Trimethylamine N-oxide => Water + Nicotinamide adenine dinucleotide + trimethylamine in the cytosol. NADH:trimethylamine-N-oxide oxidorductase, irreversible, encoded by BD60_RS13755 or BD60_RS19505.

Genes: BD60_RS19505, BD60_RS13755, WP_000174589.1, BD60_RS11605